Nucleotides and nucleic acids in Bacillus subtilis subsp. subtilis str. 168
Subsystem of kl2_transposed_filled_constrained (YahyaFarooqi/AntiGEM), a genome-scale metabolic model of Bacillus subtilis subsp. subtilis str. 168. It holds 4 reactions and 6 genes.
The model file names no subsystems; reactions are grouped by the subsystem or pathway that their identifiers have in BiGG, VMH, KEGG or MetaCyc, so a group may be only a fragment of its pathway.

1. Phosphoribosylformylglycinamidine synthase, EC 6.3.5.3
   ATP + N2-Formyl-N1-(5-phospho-D-ribosyl)glycinamide + L-Glutamine + H2O => ADP + 2-(Formamido)-N1-(5-phospho-D-ribosyl)acetamidine + L-Glutamate + 2 H+ + Phosphate  (cytosol)
   Genes: purL and purQ and purS
   Rhea 17132, 17129; MetaNetX MNXR138721

2. Phosphoribosylaminoimidazole synthetase, EC 6.3.3.1
   ATP + 2-(Formamido)-N1-(5-phospho-D-ribosyl)acetamidine => ADP + 5-amino-1-(5-phospho-D-ribosyl)imidazole + H+ + Phosphate  (cytosol)
   Genes: purM
   Rhea 23033, 23032; MetaNetX MNXR138720

3. 3  nucleotidase  3  AMP, EC 3.1.3.6
   Adenosine + Phosphate => 3 AMP + H2O  (cytosol)
   Genes: yfkN
   Rhea 27901, 27899; KEGG R01562; MetaNetX MNXR94935

4. Uridylate kinase (dUMP), EC 2.7.4.13, 2.7.4.4, 2.7.4.9
   ADP + DUDP => ATP + DUMP  (cytosol)
   Genes: tmk
   Rhea 30658, 30655; KEGG R02098; MetaNetX MNXR105160

Genes: purM, purL, purQ, purS, yfkN, tmk